A KEGG organism pathway
Organism: Parasaccharibacter sp. TMW 2.1888 (Prokaryotes > Bacteria > Alphaproteobacteria > Parasaccharibacter)
The steps and any description are KEGG's general ones. This genome's genes are matched to them by orthology.

[Reaction sequence 1]
1) L-Aspartate => 4-Phospho-L-aspartate. ATP + L-Aspartate <=> ADP + 4-Phospho-L-aspartate (R00480, EC 2.7.2.4). Catalysed by aspartate kinase: DTQ13_00585.
2) 4-Phospho-L-aspartate => L-Aspartate 4-semialdehyde. L-Aspartate 4-semialdehyde + Orthophosphate + NADP+ <=> 4-Phospho-L-aspartate + NADPH + H+ (R02291, EC 1.2.1.11). Catalysed by aspartate-semialdehyde dehydrogenase: DTQ13_05585.
3) L-Aspartate 4-semialdehyde => (2S,4S)-4-Hydroxy-2,3,4,5-tetrahydrodipicolinate. L-Aspartate 4-semialdehyde + Pyruvate <=> (2S,4S)-4-Hydroxy-2,3,4,5-tetrahydrodipicolinate + H2O (R10147, EC 4.3.3.7). Catalysed by 4-hydroxy-tetrahydrodipicolinate synthase: DTQ13_03635, DTQ13_08145.
4) (2S,4S)-4-Hydroxy-2,3,4,5-tetrahydrodipicolinate => 2,3,4,5-Tetrahydrodipicolinate. 2,3,4,5-Tetrahydrodipicolinate + NAD+ + H2O <=> (2S,4S)-4-Hydroxy-2,3,4,5-tetrahydrodipicolinate + NADH + H+ (R04198, EC 1.17.1.8). Catalysed by 4-hydroxy-tetrahydrodipicolinate reductase: DTQ13_05635. Alternatively: 2,3,4,5-Tetrahydrodipicolinate + NADP+ + H2O <=> (2S,4S)-4-Hydroxy-2,3,4,5-tetrahydrodipicolinate + NADPH + H+ (R04199, EC 1.17.1.8). Catalysed by 4-hydroxy-tetrahydrodipicolinate reductase: DTQ13_05635.
5) 2,3,4,5-Tetrahydrodipicolinate => N-Succinyl-2-L-amino-6-oxoheptanedioate. Succinyl-CoA + 2,3,4,5-Tetrahydrodipicolinate + H2O <=> CoA + N-Succinyl-2-L-amino-6-oxoheptanedioate (R04365, EC 2.3.1.117). Catalysed by 2,3,4,5-tetrahydropyridine-2,6-dicarboxylate N-succinyltransferase: dapD (DTQ13_07555).
6) N-Succinyl-2-L-amino-6-oxoheptanedioate => N-Succinyl-LL-2,6-diaminoheptanedioate. N-Succinyl-LL-2,6-diaminoheptanedioate + 2-Oxoglutarate <=> N-Succinyl-2-L-amino-6-oxoheptanedioate + L-Glutamate (R04475, EC 2.6.1.17). Catalysed by acetylornithine/N-succinyldiaminopimelate aminotransferase: DTQ13_03550.
7) N-Succinyl-LL-2,6-diaminoheptanedioate => LL-2,6-Diaminoheptanedioate. N-Succinyl-LL-2,6-diaminoheptanedioate + H2O <=> Succinate + LL-2,6-Diaminoheptanedioate (R02734, EC 3.5.1.18). Catalysed by succinyl-diaminopimelate desuccinylase: DTQ13_07560.
8) LL-2,6-Diaminoheptanedioate <=> meso-2,6-Diaminoheptanedioate (R02735, EC 5.1.1.7). Catalysed by diaminopimelate epimerase: DTQ13_03310.
9) meso-2,6-Diaminoheptanedioate => L-Lysine. meso-2,6-Diaminoheptanedioate <=> L-Lysine + CO2 (R00451, EC 4.1.1.20). Catalysed by diaminopimelate decarboxylase: lysA (DTQ13_08000).

[Reaction sequence 2]
1) 5-Phospho-alpha-D-ribose 1-diphosphate => 1-(5-Phospho-D-ribosyl)-ATP. 1-(5-Phospho-D-ribosyl)-ATP + Diphosphate <=> ATP + 5-Phospho-alpha-D-ribose 1-diphosphate (R01071, EC 2.4.2.17). Catalysed by ATP phosphoribosyltransferase: DTQ13_03855; ATP phosphoribosyltransferase regulatory subunit: DTQ13_03330.
2) 1-(5-Phospho-D-ribosyl)-ATP => Phosphoribosyl-AMP. 1-(5-Phospho-D-ribosyl)-ATP + H2O <=> Phosphoribosyl-AMP + Diphosphate (R04035, EC 3.6.1.31). Catalysed by phosphoribosyl-ATP pyrophosphohydrolase: DTQ13_05865, DTQ13_06610.
3) Phosphoribosyl-AMP => 5-(5-Phospho-D-ribosylaminoformimino)-1-(5-phosphoribosyl)-imidazole-4-carboxamide. Phosphoribosyl-AMP + H2O <=> 5-(5-Phospho-D-ribosylaminoformimino)-1-(5-phosphoribosyl)-imidazole-4-carboxamide (R04037, EC 3.5.4.19). Catalysed by phosphoribosyl-AMP cyclohydrolase: DTQ13_00195.
4) 5-(5-Phospho-D-ribosylaminoformimino)-1-(5-phosphoribosyl)-imidazole-4-carboxamide <=> N-(5'-Phospho-D-1'-ribulosylformimino)-5-amino-1-(5''-phospho-D-ribosyl)-4-imidazolecarboxamide (R04640, EC 5.3.1.16). Catalysed by phosphoribosylformimino-5-aminoimidazole carboxamide ribotide isomerase: hisA (DTQ13_05875).
5) N-(5'-Phospho-D-1'-ribulosylformimino)-5-amino-1-(5''-phospho-D-ribosyl)-4-imidazolecarboxamide => D-erythro-1-(Imidazol-4-yl)glycerol 3-phosphate. N-(5'-Phospho-D-1'-ribulosylformimino)-5-amino-1-(5''-phospho-D-ribosyl)-4-imidazolecarboxamide + L-Glutamine <=> D-erythro-1-(Imidazol-4-yl)glycerol 3-phosphate + 1-(5'-Phosphoribosyl)-5-amino-4-imidazolecarboxamide + L-Glutamate (R04558, EC 4.3.2.10). Catalysed by imidazole glycerol-phosphate synthase subunit HisF: DTQ13_05870; imidazole glycerol-phosphate synthase subunit HisH: DTQ13_05880.
6) D-erythro-1-(Imidazol-4-yl)glycerol 3-phosphate => 3-(Imidazol-4-yl)-2-oxopropyl phosphate. D-erythro-1-(Imidazol-4-yl)glycerol 3-phosphate <=> 3-(Imidazol-4-yl)-2-oxopropyl phosphate + H2O (R03457, EC 4.2.1.19). Catalysed by imidazoleglycerol-phosphate dehydratase: DTQ13_05885.
7) 3-(Imidazol-4-yl)-2-oxopropyl phosphate => L-Histidinol phosphate. L-Histidinol phosphate + 2-Oxoglutarate <=> 3-(Imidazol-4-yl)-2-oxopropyl phosphate + L-Glutamate (R03243, EC 2.6.1.9). Catalysed by histidinol-phosphate aminotransferase: DTQ13_06880.
8) L-Histidinol phosphate => L-Histidinol. L-Histidinol phosphate + H2O <=> L-Histidinol + Orthophosphate (R03013, EC 3.1.3.15). Catalysed by histidinol-phosphatase: DTQ13_08130.
9) L-Histidinol => L-Histidinal. L-Histidinol + NAD+ <=> L-Histidinal + NADH + H+ (R03012, EC 1.1.1.23). Catalysed by histidinol dehydrogenase: hisD (DTQ13_03850).
10) L-Histidinal => L-Histidine. L-Histidinal + H2O + NAD+ <=> L-Histidine + NADH + H+ (R01163, EC 1.1.1.23). Catalysed by histidinol dehydrogenase: hisD.

[Reaction sequence 3]
1) Phosphoenolpyruvate + D-Erythrose 4-phosphate => 2-Dehydro-3-deoxy-D-arabino-heptonate 7-phosphate. Phosphoenolpyruvate + D-Erythrose 4-phosphate + H2O <=> 2-Dehydro-3-deoxy-D-arabino-heptonate 7-phosphate + Orthophosphate (R01826, EC 2.5.1.54). Catalysed by 3-deoxy-7-phosphoheptulonate synthase: DTQ13_07265.
2) 2-Dehydro-3-deoxy-D-arabino-heptonate 7-phosphate => 3-Dehydroquinate. 2-Dehydro-3-deoxy-D-arabino-heptonate 7-phosphate <=> 3-Dehydroquinate + Orthophosphate (R03083, EC 4.2.3.4). Catalysed by shikimate kinase / 3-dehydroquinate synthase: DTQ13_07365.
3) 3-Dehydroquinate => 3-Dehydroshikimate. 3-Dehydroquinate <=> 3-Dehydroshikimate + H2O (R03084, EC 4.2.1.10). Catalysed by 3-dehydroquinate dehydratase II: aroQ (DTQ13_06365).
4) 3-Dehydroshikimate => Shikimate. Shikimate + NADP+ <=> 3-Dehydroshikimate + NADPH + H+ (R02413, EC 1.1.1.25). Catalysed by shikimate dehydrogenase: DTQ13_00445.
5) Shikimate => Shikimate 3-phosphate. ATP + Shikimate <=> ADP + Shikimate 3-phosphate (R02412, EC 2.7.1.71). Catalysed by shikimate kinase / 3-dehydroquinate synthase: DTQ13_07365.
6) Shikimate 3-phosphate => 5-O-(1-Carboxyvinyl)-3-phosphoshikimate. Phosphoenolpyruvate + Shikimate 3-phosphate <=> Orthophosphate + 5-O-(1-Carboxyvinyl)-3-phosphoshikimate (R03460, EC 2.5.1.19). Catalysed by 3-phosphoshikimate 1-carboxyvinyltransferase: aroA (DTQ13_03160).
7) 5-O-(1-Carboxyvinyl)-3-phosphoshikimate => Chorismate. 5-O-(1-Carboxyvinyl)-3-phosphoshikimate <=> Chorismate + Orthophosphate (R01714, EC 4.2.3.5). Catalysed by chorismate synthase: DTQ13_00335.

[Reaction sequence 4]
1) Chorismate => Anthranilate. Chorismate + Ammonia <=> Anthranilate + Pyruvate + H2O (R00985, EC 4.1.3.27). Catalysed by anthranilate synthase component I: DTQ13_08300; anthranilate synthase component II: DTQ13_08305. Alternatively: Chorismate + L-Glutamine <=> Anthranilate + Pyruvate + L-Glutamate (R00986, EC 4.1.3.27). Catalysed by anthranilate synthase component I: DTQ13_08300; anthranilate synthase component II: DTQ13_08305.
2) Anthranilate => N-(5-Phospho-D-ribosyl)anthranilate. N-(5-Phospho-D-ribosyl)anthranilate + Diphosphate <=> Anthranilate + 5-Phospho-alpha-D-ribose 1-diphosphate (R01073, EC 2.4.2.18). Catalysed by anthranilate phosphoribosyltransferase: trpD (DTQ13_08310).
3) N-(5-Phospho-D-ribosyl)anthranilate <=> 1-(2-Carboxyphenylamino)-1-deoxy-D-ribulose 5-phosphate (R03509, EC 5.3.1.24). Catalysed by phosphoribosylanthranilate isomerase: DTQ13_08935.
4) 1-(2-Carboxyphenylamino)-1-deoxy-D-ribulose 5-phosphate => Indoleglycerol phosphate. 1-(2-Carboxyphenylamino)-1-deoxy-D-ribulose 5-phosphate <=> Indoleglycerol phosphate + CO2 + H2O (R03508, EC 4.1.1.48). Catalysed by indole-3-glycerol phosphate synthase: DTQ13_08315.
5) Indoleglycerol phosphate => L-Tryptophan. L-Serine + Indoleglycerol phosphate <=> L-Tryptophan + D-Glyceraldehyde 3-phosphate + H2O (R02722, EC 4.2.1.20). Catalysed by tryptophan synthase alpha chain: DTQ13_05565; tryptophan synthase beta chain: trpB (DTQ13_05570).

[Reaction sequence 5]
1) Glycerone phosphate <=> D-Glyceraldehyde 3-phosphate. D-Glyceraldehyde 3-phosphate <=> Glycerone phosphate (R01015, EC 5.3.1.1). Catalysed by triosephosphate isomerase (TIM): tpiA (DTQ13_08290).
2) D-Glyceraldehyde 3-phosphate <=> 3-Phospho-D-glyceroyl phosphate. D-Glyceraldehyde 3-phosphate + Orthophosphate + NAD+ <=> 3-Phospho-D-glyceroyl phosphate + NADH + H+ (R01061, EC 1.2.1.12). Catalysed by glyceraldehyde 3-phosphate dehydrogenase (phosphorylating): gap (DTQ13_02785).
3) 3-Phospho-D-glyceroyl phosphate <=> 3-Phospho-D-glycerate. ATP + 3-Phospho-D-glycerate <=> ADP + 3-Phospho-D-glyceroyl phosphate (R01512, EC 2.7.2.3). Catalysed by phosphoglycerate kinase: pgk (DTQ13_02780).
4) 3-Phospho-D-glycerate <=> 2-Phospho-D-glycerate. 2-Phospho-D-glycerate <=> 3-Phospho-D-glycerate (R01518, EC 5.4.2.11). Catalysed by 2,3-bisphosphoglycerate-dependent phosphoglycerate mutase: DTQ13_06975, DTQ13_08900.
5) 2-Phospho-D-glycerate <=> Phosphoenolpyruvate. 2-Phospho-D-glycerate <=> Phosphoenolpyruvate + H2O (R00658, EC 4.2.1.11). Catalysed by enolase 1/2/3: DTQ13_08265.
6) Phosphoenolpyruvate => Pyruvate. ATP + Pyruvate <=> ADP + Phosphoenolpyruvate (R00200, EC 2.7.1.40). Catalysed by pyruvate kinase: pyk (DTQ13_08035).

[Reaction sequence 6]
1) L-Aspartate => 4-Phospho-L-aspartate. Reaction R00480 (DTQ13_00585), as in step 1 of reaction sequence 1.
2) 4-Phospho-L-aspartate => L-Aspartate 4-semialdehyde. Reaction R02291 (DTQ13_05585), as in step 2 of reaction sequence 1.
3) L-Aspartate 4-semialdehyde => L-Homoserine. L-Homoserine + NAD+ <=> L-Aspartate 4-semialdehyde + NADH + H+ (R01773, EC 1.1.1.3). Catalysed by homoserine dehydrogenase: DTQ13_05230. Alternatively: L-Homoserine + NADP+ <=> L-Aspartate 4-semialdehyde + NADPH + H+ (R01775, EC 1.1.1.3). Catalysed by homoserine dehydrogenase: DTQ13_05230.
4) L-Homoserine => O-Phospho-L-homoserine. ATP + L-Homoserine <=> ADP + O-Phospho-L-homoserine (R01771, EC 2.7.1.39). Catalysed by homoserine kinase type II: DTQ13_01175.
5) O-Phospho-L-homoserine => L-Threonine. O-Phospho-L-homoserine + H2O <=> L-Threonine + Orthophosphate (R01466, EC 4.2.3.1). Catalysed by threonine synthase: DTQ13_07730.

[Reaction sequence 7]
1) L-Glutamate => N-Acetyl-L-glutamate. Acetyl-CoA + L-Glutamate <=> CoA + N-Acetyl-L-glutamate (R00259, EC 2.3.1.1). Catalysed by glutamate N-acetyltransferase / amino-acid N-acetyltransferase: DTQ13_06780.
2) N-Acetyl-L-glutamate => N-Acetyl-L-glutamate 5-phosphate. ATP + N-Acetyl-L-glutamate <=> ADP + N-Acetyl-L-glutamate 5-phosphate (R02649, EC 2.7.2.8). Catalysed by acetylglutamate kinase: argB (DTQ13_07550).
3) N-Acetyl-L-glutamate 5-phosphate => N-Acetyl-L-glutamate 5-semialdehyde. N-Acetyl-L-glutamate 5-semialdehyde + Orthophosphate + NADP+ <=> N-Acetyl-L-glutamate 5-phosphate + NADPH + H+ (R03443, EC 1.2.1.38). Catalysed by N-acetyl-gamma-glutamyl-phosphate reductase: argC (DTQ13_03345).
4) N-Acetyl-L-glutamate 5-semialdehyde => N-Acetylornithine. N-Acetylornithine + 2-Oxoglutarate <=> N-Acetyl-L-glutamate 5-semialdehyde + L-Glutamate (R02283, EC 2.6.1.11). Catalysed by acetylornithine/N-succinyldiaminopimelate aminotransferase: DTQ13_03550.
5) N-Acetylornithine => L-Ornithine. N-Acetylornithine + L-Glutamate <=> L-Ornithine + N-Acetyl-L-glutamate (R02282, EC 2.3.1.35). Catalysed by glutamate N-acetyltransferase / amino-acid N-acetyltransferase: DTQ13_06780.

[Reaction sequence 8]
1) D-Fructose 6-phosphate + D-Glyceraldehyde 3-phosphate <=> D-Erythrose 4-phosphate + D-Xylulose 5-phosphate (R01067, EC 2.2.1.1). Catalysed by transketolase: tkt (DTQ13_06890).
2) D-Erythrose 4-phosphate + D-Fructose 6-phosphate <=> Sedoheptulose 7-phosphate + D-Glyceraldehyde 3-phosphate. Sedoheptulose 7-phosphate + D-Glyceraldehyde 3-phosphate <=> D-Erythrose 4-phosphate + D-Fructose 6-phosphate (R08575, EC 2.2.1.2). Catalysed by transaldolase / glucose-6-phosphate isomerase: DTQ13_06895.
3) Sedoheptulose 7-phosphate + D-Glyceraldehyde 3-phosphate <=> D-Ribose 5-phosphate + D-Xylulose 5-phosphate (R01641, EC 2.2.1.1). Catalysed by transketolase: tkt.
4) D-Xylulose 5-phosphate <=> D-Ribulose 5-phosphate. D-Ribulose 5-phosphate <=> D-Xylulose 5-phosphate (R01529, EC 5.1.3.1). Catalysed by ribulose-phosphate 3-epimerase: rpe (DTQ13_04825).
5) D-Ribulose 5-phosphate <=> D-Ribose 5-phosphate. D-Ribose 5-phosphate <=> D-Ribulose 5-phosphate (R01056, EC 5.3.1.6). Catalysed by ribose 5-phosphate isomerase A: DTQ13_06915.

[Reaction sequence 9]
1) 3-Phospho-D-glycerate <=> 3-Phosphonooxypyruvate. 3-Phospho-D-glycerate + NAD+ <=> 3-Phosphonooxypyruvate + NADH + H+ (R01513, EC 1.1.1.95). Catalysed by D-3-phosphoglycerate dehydrogenase / 2-oxoglutarate reductase: DTQ13_08125.
2) 3-Phosphonooxypyruvate <=> O-Phospho-L-serine. O-Phospho-L-serine + 2-Oxoglutarate <=> 3-Phosphonooxypyruvate + L-Glutamate (R04173, EC 2.6.1.52). Catalysed by phosphoserine aminotransferase: DTQ13_03335.
3) O-Phospho-L-serine => L-Serine. O-Phospho-L-serine + H2O <=> L-Serine + Orthophosphate (R00582, EC 3.1.3.3). Catalysed by phosphoserine phosphatase: serB (DTQ13_04365).

[Reaction sequence 10]
1) Chorismate <=> Prephenate (R01715, EC 5.4.99.5). Catalysed by chorismate mutase: DTQ13_00280.
2) Prephenate => Phenylpyruvate. Prephenate <=> Phenylpyruvate + H2O + CO2 (R01373, EC 4.2.1.51). Catalysed by prephenate dehydratase: DTQ13_08140.
3) Phenylpyruvate => L-Phenylalanine. L-Phenylalanine + 2-Oxoglutarate <=> Phenylpyruvate + L-Glutamate (R00694, EC 2.6.1.1, 2.6.1.57, 2.6.1.9). Catalysed by aspartate aminotransferase: DTQ13_01235, DTQ13_01240; histidinol-phosphate aminotransferase: DTQ13_06880; aromatic-amino-acid transaminase: DTQ13_05545.

[Reaction sequence 11]
1) Chorismate => Prephenate. Reaction R01715 (DTQ13_00280), as in step 1 of reaction sequence 10.
2) Prephenate => L-Arogenate. Oxaloacetate + L-Arogenate <=> L-Aspartate + Prephenate (R01731, EC 2.6.1.57). Catalysed by aromatic-amino-acid transaminase: DTQ13_05545.
3) L-Arogenate => L-Tyrosine. L-Arogenate + NAD+ <=> L-Tyrosine + CO2 + NADH + H+ (R00732, EC 1.3.1.43). Catalysed by cyclohexadieny/prephenate dehydrogenase: DTQ13_08040.

[Reaction sequence 12]
1) Oxaloacetate + Acetyl-CoA => Citrate. Citrate + CoA <=> Acetyl-CoA + H2O + Oxaloacetate (R00351, EC 2.3.3.1). Catalysed by citrate synthase: DTQ13_06990.
2) Citrate => Isocitrate. Citrate <=> cis-Aconitate + H2O (R01325, EC 4.2.1.3). Catalysed by aconitate hydratase A / 2-methylisocitrate dehydratase: acnA (DTQ13_06995). Then: Isocitrate <=> cis-Aconitate + H2O (R01900, EC 4.2.1.3). Catalysed by aconitate hydratase A / 2-methylisocitrate dehydratase: acnA. Alternatively: Citrate <=> Isocitrate (R01324, EC 4.2.1.3). Catalysed by aconitate hydratase A / 2-methylisocitrate dehydratase: acnA.
3) Isocitrate => 2-Oxoglutarate. Isocitrate + NAD+ <=> 2-Oxoglutarate + CO2 + NADH + H+ (R00709, EC 1.1.1.41). Catalysed by isocitrate dehydrogenase (NAD+): DTQ13_06985.

[Reaction sequence 13]
1) Carbamoyl phosphate + L-Ornithine => L-Citrulline. Carbamoyl phosphate + L-Ornithine <=> Orthophosphate + L-Citrulline (R01398, EC 2.1.3.3). Catalysed by ornithine carbamoyltransferase: argF (DTQ13_03555).
2) L-Citrulline + L-Aspartate => N-(L-Arginino)succinate. ATP + L-Citrulline + L-Aspartate <=> AMP + Diphosphate + N-(L-Arginino)succinate (R01954, EC 6.3.4.5). Catalysed by argininosuccinate synthase: DTQ13_01515.
3) N-(L-Arginino)succinate => L-Arginine + Fumarate. N-(L-Arginino)succinate <=> Fumarate + L-Arginine (R01086, EC 4.3.2.1). Catalysed by argininosuccinate lyase: argH (DTQ13_00460).

[Reaction sequence 14]
1) Pyruvate => (S)-2-Acetolactate. (S)-2-Acetolactate + CO2 <=> 2 Pyruvate (R00226, EC 2.2.1.6). Catalysed by acetolactate synthase I/II/III large subunit: DTQ13_00970, ilvB (DTQ13_04375).
2) (S)-2-Acetolactate <=> 3-Hydroxy-3-methyl-2-oxobutanoic acid (R05071, EC 1.1.1.86). Catalysed by ketol-acid reductoisomerase: DTQ13_04380.
3) 3-Hydroxy-3-methyl-2-oxobutanoic acid => (R)-2,3-Dihydroxy-3-methylbutanoate. (R)-2,3-Dihydroxy-3-methylbutanoate + NADP+ <=> 3-Hydroxy-3-methyl-2-oxobutanoic acid + NADPH + H+ (R04440, EC 1.1.1.86). Catalysed by ketol-acid reductoisomerase: DTQ13_04380.
* Alternative to steps 2-3: (S)-2-Acetolactate => (R)-2,3-Dihydroxy-3-methylbutanoate. (R)-2,3-Dihydroxy-3-methylbutanoate + NADP+ <=> (S)-2-Acetolactate + NADPH + H+ (R04439, EC 1.1.1.86). Catalysed by ketol-acid reductoisomerase: DTQ13_04380.
4) (R)-2,3-Dihydroxy-3-methylbutanoate => 3-Methyl-2-oxobutanoic acid. (R)-2,3-Dihydroxy-3-methylbutanoate <=> 3-Methyl-2-oxobutanoic acid + H2O (R04441, EC 4.2.1.9). Catalysed by dihydroxy-acid dehydratase: DTQ13_09130.
5) 3-Methyl-2-oxobutanoic acid <=> L-Valine. L-Valine + 2-Oxoglutarate <=> 3-Methyl-2-oxobutanoic acid + L-Glutamate (R01214, EC 2.6.1.42). Catalysed by branched-chain amino acid aminotransferase: DTQ13_02980.
6) New starting compound: 2-Oxobutanoate => (S)-2-Aceto-2-hydroxybutanoate. Pyruvate + 2-Oxobutanoate <=> (S)-2-Aceto-2-hydroxybutanoate + CO2 (R08648, EC 2.2.1.6). Catalysed by acetolactate synthase I/II/III large subunit: DTQ13_00970, ilvB.
7) (S)-2-Aceto-2-hydroxybutanoate <=> (R)-3-Hydroxy-3-methyl-2-oxopentanoate (R05069, EC 1.1.1.86). Catalysed by ketol-acid reductoisomerase: DTQ13_04380.
8) (R)-3-Hydroxy-3-methyl-2-oxopentanoate => (R)-2,3-Dihydroxy-3-methylpentanoate. (R)-2,3-Dihydroxy-3-methylpentanoate + NADP+ <=> (R)-3-Hydroxy-3-methyl-2-oxopentanoate + NADPH + H+ (R05068, EC 1.1.1.86). Catalysed by ketol-acid reductoisomerase: DTQ13_04380.
9) (R)-2,3-Dihydroxy-3-methylpentanoate => (S)-3-Methyl-2-oxopentanoic acid. (R)-2,3-Dihydroxy-3-methylpentanoate <=> (S)-3-Methyl-2-oxopentanoic acid + H2O (R05070, EC 4.2.1.9). Catalysed by dihydroxy-acid dehydratase: DTQ13_09130.
10) (S)-3-Methyl-2-oxopentanoic acid <=> L-Isoleucine. L-Isoleucine + 2-Oxoglutarate <=> (S)-3-Methyl-2-oxopentanoic acid + L-Glutamate (R02199, EC 2.6.1.42). Catalysed by branched-chain amino acid aminotransferase: DTQ13_02980.

[Reaction sequence 15 (genes listed for only part of it)]
1) L-Aspartate => 4-Phospho-L-aspartate. Reaction R00480 (DTQ13_00585), as in step 1 of reaction sequence 1.
2) 4-Phospho-L-aspartate => L-Aspartate 4-semialdehyde. Reaction R02291 (DTQ13_05585), as in step 2 of reaction sequence 1.
3) L-Aspartate 4-semialdehyde => L-Homoserine. Reaction R01773 (DTQ13_05230), as in step 3 of reaction sequence 6. Alternatively: Reaction R01775 (DTQ13_05230), as in step 3 of reaction sequence 6.
4) L-Homoserine => O-Succinyl-L-homoserine. Succinyl-CoA + L-Homoserine <=> CoA + O-Succinyl-L-homoserine (R01777, EC 2.3.1.46). Catalysed by homoserine O-acetyltransferase/O-succinyltransferase: DTQ13_01355.
5) O-Succinyl-L-homoserine => L-Cystathionine. Reaction R03260. No gene is listed for this step.
6) From the product of step 3: L-Homoserine => O-Phospho-L-homoserine. Reaction R01771 (DTQ13_01175), as in step 4 of reaction sequence 6.
7) O-Phospho-L-homoserine => L-Cystathionine. Reaction R13363. No gene is listed for this step.
8) L-Cystathionine => L-Homocysteine. L-Cystathionine + H2O <=> L-Homocysteine + Ammonia + Pyruvate (R01286, EC 4.4.1.13). Catalysed by cysteine-S-conjugate beta-lyase: metC (DTQ13_08115).
9) L-Homocysteine => L-Methionine. 5-Methyltetrahydropteroyltri-L-glutamate + L-Homocysteine <=> Tetrahydropteroyltri-L-glutamate + L-Methionine (R04405, EC 2.1.1.14). Catalysed by 5-methyltetrahydropteroyltriglutamate--homocysteine methyltransferase: DTQ13_03115.

[Reaction sequence 16]
1) Chorismate => Prephenate. Reaction R01715 (DTQ13_00280), as in step 1 of reaction sequence 10.
2) Prephenate => 3-(4-Hydroxyphenyl)pyruvate. Prephenate + NAD+ <=> 3-(4-Hydroxyphenyl)pyruvate + CO2 + NADH + H+ (R01728, EC 1.3.1.12). Catalysed by cyclohexadieny/prephenate dehydrogenase: DTQ13_08040.
3) 3-(4-Hydroxyphenyl)pyruvate => L-Tyrosine. L-Tyrosine + 2-Oxoglutarate <=> 3-(4-Hydroxyphenyl)pyruvate + L-Glutamate (R00734, EC 2.6.1.1, 2.6.1.57, 2.6.1.9). Catalysed by aspartate aminotransferase: DTQ13_01235, DTQ13_01240; histidinol-phosphate aminotransferase: DTQ13_06880; aromatic-amino-acid transaminase: DTQ13_05545.

[Reaction sequence 17 (genes listed for only part of it)]
1) Pyruvate => (R)-2-Methylmalate. Reaction R07399. No gene is listed for this step.
2) (R)-2-Methylmalate => 2-Methylmaleate. (R)-2-Methylmalate <=> 2-Methylmaleate + H2O (R03896, EC 4.2.1.35). Catalysed by 3-isopropylmalate/(R)-2-methylmalate dehydratase large subunit: leuC (DTQ13_01255); 3-isopropylmalate/(R)-2-methylmalate dehydratase small subunit: leuD (DTQ13_01250).
3) 2-Methylmaleate => D-erythro-3-Methylmalate. 2-Methylmaleate + H2O <=> D-erythro-3-Methylmalate (R03898, EC 4.2.1.35). Catalysed by 3-isopropylmalate/(R)-2-methylmalate dehydratase large subunit: leuC; 3-isopropylmalate/(R)-2-methylmalate dehydratase small subunit: leuD.
4) D-erythro-3-Methylmalate => 2-Oxobutanoate. 2-Oxobutanoate + CO2 + NADH + H+ <=> D-erythro-3-Methylmalate + NAD+ (R00994, EC 1.1.1.85). Catalysed by 3-isopropylmalate dehydrogenase: leuB (DTQ13_01245).

[Reaction sequence 18 (genes listed for only part of it)]
1) L-Glutamate => L-Glutamyl 5-phosphate. Reaction R00239. No gene is listed for this step.
2) L-Glutamyl 5-phosphate => L-Glutamate 5-semialdehyde. L-Glutamate 5-semialdehyde + Orthophosphate + NADP+ <=> L-Glutamyl 5-phosphate + NADPH + H+ (R03313, EC 1.2.1.41). Catalysed by glutamate-5-semialdehyde dehydrogenase: DTQ13_07010.
3) L-Glutamate 5-semialdehyde => (S)-1-Pyrroline-5-carboxylate. L-Glutamate 5-semialdehyde <=> (S)-1-Pyrroline-5-carboxylate + H2O (R03314). Non-enzymatic.
4) (S)-1-Pyrroline-5-carboxylate => L-Proline. L-Proline + NADP+ <=> (S)-1-Pyrroline-5-carboxylate + NADPH + H+ (R01251, EC 1.5.1.2). Catalysed by pyrroline-5-carboxylate reductase: DTQ13_04540.

[Further reactions]
* L-Threonine => 2-Oxobutanoate. L-Threonine <=> 2-Oxobutanoate + Ammonia (R00996, EC 4.3.1.19). Catalysed by threonine dehydratase: DTQ13_01795.
* L-Methionine => S-Adenosyl-L-methionine. Orthophosphate + Diphosphate + S-Adenosyl-L-methionine <=> ATP + L-Methionine + H2O (R00177, EC 2.5.1.6). Catalysed by S-adenosylmethionine synthetase: DTQ13_05625.
* D-Fructose 1,6-bisphosphate <=> D-Glyceraldehyde 3-phosphate. D-Fructose 1,6-bisphosphate <=> Glycerone phosphate + D-Glyceraldehyde 3-phosphate (R01068, EC 4.1.2.13). Catalysed by fructose-bisphosphate aldolase, class II: DTQ13_03450.
* L-Arogenate => L-Phenylalanine. L-Arogenate <=> L-Phenylalanine + H2O + CO2 (R00691, EC 4.2.1.51). Catalysed by prephenate dehydratase: DTQ13_08140.
* L-Serine => O-Acetyl-L-serine. L-Serine + Acetyl-CoA <=> O-Acetyl-L-serine + CoA (R00586, EC 2.3.1.30). Catalysed by serine O-acetyltransferase: cysE (DTQ13_02290).
* D-Ribose 5-phosphate => 5-Phospho-alpha-D-ribose 1-diphosphate. ATP + D-Ribose 5-phosphate <=> AMP + 5-Phospho-alpha-D-ribose 1-diphosphate (R01049, EC 2.7.6.1). Catalysed by ribose-phosphate pyrophosphokinase: DTQ13_03995.
* 3-Methyl-2-oxobutanoic acid => alpha-Isopropylmalate. alpha-Isopropylmalate + CoA <=> Acetyl-CoA + 3-Methyl-2-oxobutanoic acid + H2O (R01213, EC 2.3.3.13). Catalysed by 2-isopropylmalate synthase: DTQ13_07115.
* alpha-Isopropylmalate => (2R,3S)-3-Isopropylmalate. (2R,3S)-3-Isopropylmalate <=> alpha-Isopropylmalate (R10170, EC 4.2.1.33). Catalysed by 3-isopropylmalate/(R)-2-methylmalate dehydratase large subunit: leuC; 3-isopropylmalate/(R)-2-methylmalate dehydratase small subunit: leuD.
* (2R,3S)-3-Isopropylmalate => 4-Methyl-2-oxopentanoate. (2R,3S)-3-Isopropylmalate + NAD+ <=> 4-Methyl-2-oxopentanoate + CO2 + NADH + H+ (R10052, EC 1.1.1.85). Catalysed by 3-isopropylmalate dehydrogenase: leuB.
* L-Aspartate <=> Oxaloacetate. L-Aspartate + 2-Oxoglutarate <=> Oxaloacetate + L-Glutamate (R00355, EC 2.6.1.1). Catalysed by aspartate aminotransferase: DTQ13_01235, DTQ13_01240.
* L-Glutamate => L-Glutamine. ATP + L-Glutamate + Ammonia <=> ADP + Orthophosphate + L-Glutamine (R00253, EC 6.3.1.2). Catalysed by glutamine synthetase: glnA (DTQ13_04415).
* L-Glutamine => L-Glutamate. 2 L-Glutamate + NADP+ <=> L-Glutamine + 2-Oxoglutarate + NADPH + H+ (R00114, EC 1.4.1.13). Catalysed by glutamate synthase (NADPH) large chain: DTQ13_07650; glutamate synthase (NADPH) small chain: DTQ13_07645.
* L-Threonine <=> Glycine. L-Threonine <=> Glycine + Acetaldehyde (R00751, EC 4.1.2.48). Catalysed by threonine aldolase: DTQ13_05945.
* Glycine <=> L-Serine. 5,10-Methylenetetrahydrofolate + Glycine + H2O <=> Tetrahydrofolate + L-Serine (R00945, EC 2.1.2.1). Catalysed by glycine hydroxymethyltransferase: DTQ13_08435.
* L-Serine => Pyruvate. L-Serine <=> Pyruvate + Ammonia (R00220, EC 4.3.1.17, 4.3.1.19). Catalysed by L-serine dehydratase: DTQ13_05795; threonine dehydratase: DTQ13_01795.
* (S)-1-Pyrroline-5-carboxylate => L-Proline. L-Proline + NAD+ <=> (S)-1-Pyrroline-5-carboxylate + NADH + H+ (R01248, EC 1.5.1.2). Catalysed by pyrroline-5-carboxylate reductase: DTQ13_04540.
* L-Histidinol => L-Histidine. L-Histidinol + 2 NAD+ + H2O <=> L-Histidine + 2 NADH + 2 H+ (R01158, EC 1.1.1.23). Catalysed by histidinol dehydrogenase: hisD.
* L-Leucine <=> 4-Methyl-2-oxopentanoate. L-Leucine + 2-Oxoglutarate <=> 4-Methyl-2-oxopentanoate + L-Glutamate (R01090, EC 2.6.1.42). Catalysed by branched-chain amino acid aminotransferase: DTQ13_02980.

This pathway is Biosynthesis of amino acids - Parasaccharibacter sp. TMW 2.1888.
KEGG pathway parz01230
Class: Pathway map

[Modules complete in this genome]
* Serine biosynthesis, glycerate-3P => serine (M00020)
* Cysteine biosynthesis, serine => cysteine (M00021)
* Shikimate pathway, phosphoenolpyruvate + erythrose-4P => chorismate (M00022)
* Tryptophan biosynthesis, chorismate => tryptophan (M00023)
* Phenylalanine biosynthesis, chorismate => phenylpyruvate => phenylalanine (M00024)
* Histidine biosynthesis, PRPP => histidine (M00026)
* Ornithine biosynthesis, glutamate => ornithine (M00028)
* Tyrosine biosynthesis, chorismate => arogenate => tyrosine (M00040)
* Citrate cycle, first carbon oxidation, oxaloacetate => 2-oxoglutarate (M00010)
* Glycolysis, core module involving three-carbon compounds (M00002)
* PRPP biosynthesis, ribose-5P => PRPP (M00005)
* Pentose phosphate pathway, non-oxidative phase, fructose-6P => ribose-5P (M00007)
* Lysine biosynthesis, succinyl-DAP pathway, aspartate => lysine (M00016)
* Threonine biosynthesis, aspartate => homoserine => threonine (M00018)
* Leucine biosynthesis, 2-oxoisovalerate => 2-oxoisocaproate (M00432)
* Arginine biosynthesis, ornithine => arginine (M00844)
